Terpenoid backbone biosynthesis in Bacillus cereus Rock3 42
Subsystem of AGORA2 Bacillus cereus Rock3 42, a genome-scale metabolic model of Bacillus cereus Rock3 42, version 2.01. It holds 18 reactions and 21 genes.

1. 1-deoxy-D-xylulose 5-phosphate synthase (DXPS), EC 4.1.3.37
   Glyceraldehyde 3-phosphate + H+ + Pyruvate → CO2 + 1-deoxy-D-xylulose 5-phosphate  (cytosol)
   Genes: 526985.3.549.peg
   MetaNetX MNXR55306

2. 1-deoxy-D-xylulose reductoisomerase, reversible (DXPRIr), EC 1.1.1.267
   1-deoxy-D-xylulose 5-phosphate + H+ + NADPH ⇌ 2-C-methyl-D-erythritol 4-phosphate + NADP+  (cytosol)
   Genes: (BCERE0021_RS18310 or BCERE0021_RS15715) or (WP_000241805.1 or WP_000790359.1)
   MetaNetX MNXR1818

3. 2-C-methyl-D-erythritol 4-phosphate cytidylyltransferase (MEPCT), EC 2.7.7.60
   2-C-methyl-D-erythritol 4-phosphate + CTP + H+ → 4-(cytidine 5-diphospho)-2-C-methyl-D-erythritol + Diphosphate  (cytosol)
   Genes: BCERE0021_RS00390 or WP_000288292.1
   MetaNetX MNXR69431

4. 4-(cytidine 5-diphospho)-2-C-methyl-D-erythritol kinase (CDPMEK), EC 2.7.1.148
   4-(cytidine 5-diphospho)-2-C-methyl-D-erythritol + ATP → 2-phospho-4-(cytidine 5-diphospho)-2-C-methyl-D-erythritol + ADP + H+  (cytosol)
   Genes: BCERE0021_RS00265
   MetaNetX MNXR1102

5. 2-C-methyl-D-erythritol 2,4-cyclodiphosphate synthase (MECDPS), EC 4.6.1.12
   2-phospho-4-(cytidine 5-diphospho)-2-C-methyl-D-erythritol → 2-C-methyl-D-erythritol 2,4-cyclodiphosphate + CMP  (cytosol)
   Genes: WP_000488386.1 or BCERE0021_RS00395
   MetaNetX MNXR3474

6. 2C-methyl-D-erythritol 2,4 cyclodiphosphate dehydratase (MECDPDH2), EC 1.17.7.1
   2-C-methyl-D-erythritol 2,4-cyclodiphosphate + NADH → 1-hydroxy-2-methyl-2-(E)-butenyl 4-diphosphate + H2O + NAD+  (cytosol)
   Genes: BCERE0021_RS20700
   MetaNetX MNXR55700

7. 1-hydroxy-2-methyl-2-(E)-butenyl 4-diphosphate reductase (dmpp) (DMPPS), EC 1.17.1.2
   1-hydroxy-2-methyl-2-(E)-butenyl 4-diphosphate + H+ + NADH → Dimethylallyl diphosphate + H2O + NAD+  (cytosol)
   Genes: WP_000706669.1 or BCERE0021_RS20800
   MetaNetX MNXR68731

8. 4-hydroxy-3-methylbut-2-enyl diphosphate reductase (NADP), reversible (DMPPS2r), EC 1.17.1.2
   1-hydroxy-2-methyl-2-(E)-butenyl 4-diphosphate + H+ + NADPH ⇌ Dimethylallyl diphosphate + H2O + NADP+  (cytosol)
   Genes: BCERE0021_RS20800 or WP_000706669.1
   MetaNetX MNXR71767

9. dimethylallyl-diphosphate:leachianone-G 2-dimethylallyltransferase (LCNGDMAT)
   Dimethylallyl diphosphate + Leachianone G ⇌ Diphosphate + Sophoraflavanone G  (cytosol)
   Genes: BCERE0021_RS17745

10. dimethylallyl-diphosphate:naringenin 8-dimethylallyltransferase (NGNDMAT)
   Dimethylallyl diphosphate + Naringenin ⇌ Flavaprenin + Diphosphate  (cytosol)
   Genes: WP_000536363.1 or BCERE0021_RS15275 or BCERE0021_RS23790

11. 1-hydroxy-2-methyl-2-(E)-butenyl 4-diphosphate reductase (ipdp) (IPDPS), EC 1.17.1.2
   1-hydroxy-2-methyl-2-(E)-butenyl 4-diphosphate + H+ + NADH → H2O + Isopentenyl diphosphate + NAD+  (cytosol)
   Genes: BCERE0021_RS20800 or WP_000706669.1
   MetaNetX MNXR55660

12. geranylgeranyltranstransferase (GGTT), EC 2.5.1.81
   2-trans,6-trans,10-trans-geranylgeranyl diphosphate(3-) + Isopentenyl diphosphate → all-trans-Pentaprenyl diphosphate + Diphosphate  (cytosol)
   Genes: (WP_000776082.1 or BCERE0021_RS07345) or BCERE0021_RS07335
   MetaNetX MNXR71442

13. trans-pentaprenyltranstransferase (PPTT), EC 2.5.1.90
   Isopentenyl diphosphate + all-trans-Pentaprenyl diphosphate → all-trans-Hexaprenyl diphosphate + Diphosphate  (cytosol)
   Genes: (WP_000776082.1 or BCERE0021_RS07345) or BCERE0021_RS07335
   MetaNetX MNXR74519

14. trans-hexaprenyltranstransferase (HEXTT), EC 2.5.1.30
   all-trans-Hexaprenyl diphosphate + Isopentenyl diphosphate → all-trans-Heptaprenyl diphosphate + Diphosphate  (cytosol)
   Genes: (BCERE0021_RS07345 or WP_000776082.1) and BCERE0021_RS07335
   MetaNetX MNXR69238

15. all-trans-Heptaprenyltransferase (HETT), EC 2.5.1.90
   all-trans-Heptaprenyl diphosphate + Isopentenyl diphosphate → all-trans-Octaprenyl diphosphate + Diphosphate  (cytosol)
   MetaNetX MNXR74518

16. prenyl transferase (PREN), EC 2.5.1.30
   Farnesyl diphosphate + 4 Isopentenyl diphosphate → all-trans-Heptaprenyl diphosphate + 4 Diphosphate  (cytosol)

17. isopentenyl-diphosphateNAD(P)+ oxidoreductase (IPDPS2), EC 1.17.1.2
   1-hydroxy-2-methyl-2-(E)-butenyl 4-diphosphate + H+ + NADPH → H2O + Isopentenyl diphosphate + NADP+  (cytosol)
   Genes: BCERE0021_RS20800 or WP_000706669.1
   MetaNetX MNXR57060

18. S-prenyl-L-cysteine:oxygen oxidoreductase (PCYSOR)
   H2O + O2 + Prenyl-L-cysteine → L-cysteine + Hydrogen peroxide + Prenal  (cytosol)
   Genes: WP_001291878.1